Cardiolipin Biosynthesis CL(18:2(9Z,12Z)/20:5(5Z,8Z,11Z,14Z,17Z)/22:5(4Z,7Z,10Z,13Z,16Z)/18:2(9Z,12Z)) (SMP0658537)

Organism: Rattus norvegicus
Category: Metabolite Pathway / Metabolic

Summary
Cardiolipin (CL) is an important component of the inner mitochondrial membrane where it constitutes about 20% of the total lipid composition. It is essential for the optimal function of numerous enzymes that are involved in mitochondrial energy metabolism (Wikipedia). Cardiolipin biosynthesis occurs mainly in the mitochondria, but there also exists an alternative synthesis route for CDP-diacylglycerol that takes place in the endoplasmic reticulum. This second route may supplement this pathway. All membrane-localized enzymes are coloured dark green in the image. First, dihydroxyacetone phosphate (or glycerone phosphate) from glycolysis is used by the cytosolic enzyme glycerol-3-phosphate dehydrogenase [NAD(+)] to synthesize sn-glycerol 3-phosphate. Second, the mitochondrial outer membrane enzyme glycerol-3-phosphate acyltransferase esterifies an acyl-group to the sn-1 position of sn-glycerol 3-phosphate to form 1-acyl-sn-glycerol 3-phosphate (lysophosphatidic acid or LPA). Third, the enzyme 1-acyl-sn-glycerol-3-phosphate acyltransferase converts LPA into phosphatidic acid (PA or 1,2-diacyl-sn-glycerol 3-phosphate) by esterifying an acyl-group to the sn-2 position of the glycerol backbone. PA is then transferred to the inner mitochondrial membrane to continue cardiolipin synthesis. Fourth, magnesium-dependent phosphatidate cytidylyltransferase catalyzes the conversion of PA into CDP-diacylglycerol. Fifth, CDP-diacylglycerol--glycerol-3-phosphate 3-phosphatidyltransferase synthesizes phosphatidylglycerophosphate (PGP). Sixth, phosphatidylglycerophosphatase and protein-tyrosine phosphatase dephosphorylates PGP to form phosphatidylglycerol (PG). Last, cardiolipin synthase catalyzes the synthesis of cardiolipin by transferring a phosphatidyl group from a second CDP-diacylglycerol to PG. It requires a divalent metal cation cofactor.

References
PMID 15057822, PMID 22673903, PMID 15489334, PMID 15632090